Pathway: Metabolic pathways - Methylomonas sp. UP202 (part 3 of 6)
KEGG pathway meup01100
Organism: Methylomonas sp. UP202 (Prokaryotes > Bacteria > other Gammaproteobacteria > Methylomonas)
Derived from the reference map by orthology, which does not show that the pathway is active here.
Only part of this genome's gene assignments is listed here.

## Fatty acid biosynthesis, initiation (module M00082, complete in this genome)
Step 3: From the substrate of step 1: Acetyl-CoA <=> Acetyl-[acyl-carrier protein]. Reaction R01624.
Step 4: Acetyl-[acyl-carrier protein] + Malonyl-[acyl-carrier protein] <=> Acetoacetyl-[acp]. Reaction R04355 (fabB, QC632_15605, QC632_15590, fabF), as in step 1 of module M00083.
Alternative to steps 3-4: Acetyl-CoA + Malonyl-[acyl-carrier protein] <=> Acetoacetyl-[acp]. Acetyl-CoA + Malonyl-[acyl-carrier protein] <=> Acetoacetyl-[acp] + CoA + CO2 (R10707, EC 2.3.1.180). Catalysed by 3-oxoacyl-[acyl-carrier-protein] synthase III: QC632_04615.

## Pyruvate oxidation, pyruvate => acetyl-CoA (module M00307, complete in this genome)
Step 1: Pyruvate + Thiamin diphosphate => 2-(alpha-Hydroxyethyl)thiamine diphosphate. Pyruvate + Thiamin diphosphate <=> 2-(alpha-Hydroxyethyl)thiamine diphosphate + CO2 (R00014, EC 1.2.4.1, 2.2.1.6). Catalysed by pyruvate dehydrogenase E1 component: aceE (QC632_00775); acetolactate synthase I/II/III large subunit: QC632_03010, QC632_18090; acetolactate synthase I/III small subunit: ilvN.
Step 2: 2-(alpha-Hydroxyethyl)thiamine diphosphate + Enzyme N6-(lipoyl)lysine <=> [Dihydrolipoyllysine-residue acetyltransferase] S-acetyldihydrolipoyllysine + Thiamin diphosphate (R03270, EC 1.2.4.1). Catalysed by pyruvate dehydrogenase E1 component: aceE.
Step 3: [Dihydrolipoyllysine-residue acetyltransferase] S-acetyldihydrolipoyllysine => Acetyl-CoA + Enzyme N6-(dihydrolipoyl)lysine. Acetyl-CoA + Enzyme N6-(dihydrolipoyl)lysine <=> CoA + [Dihydrolipoyllysine-residue acetyltransferase] S-acetyldihydrolipoyllysine (R02569, EC 2.3.1.12). Catalysed by pyruvate dehydrogenase E2 component (dihydrolipoyllysine-residue acetyltransferase): aceF (QC632_00770).
Alternative to steps 1-3: Pyruvate <=> Acetyl-CoA. Pyruvate + CoA + NAD+ <=> Acetyl-CoA + CO2 + NADH + H+ (R00209, EC 1.2.1.104). Catalysed by pyruvate dehydrogenase E1 component: aceE; dihydrolipoyl dehydrogenase: lpdA; pyruvate dehydrogenase E2 component (dihydrolipoyllysine-residue acetyltransferase): aceF. Alternatively: 2 Reduced ferredoxin + Acetyl-CoA + CO2 + 2 H+ <=> 2 Oxidized ferredoxin + Pyruvate + CoA (R01196, EC 1.2.7.1). Catalysed by pyruvate-ferredoxin/flavodoxin oxidoreductase: nifJ (QC632_20055). Alternatively: Pyruvate + CoA + Oxidized flavodoxin <=> Acetyl-CoA + CO2 + Reduced flavodoxin (R10866, EC 1.2.8.1). Catalysed by pyruvate-ferredoxin/flavodoxin oxidoreductase: nifJ.
Step 4: Enzyme N6-(dihydrolipoyl)lysine <=> Enzyme N6-(lipoyl)lysine. Reaction R07618 (lpdA), as in step 6 of module M00009.

## dTDP-L-Rha biosynthesis, Glc-1P => dTDP-L-Rha (module M00793, complete in this genome)
Step 1: D-Glucose 1-phosphate <=> dTDP-glucose. dTTP + D-Glucose 1-phosphate <=> Diphosphate + dTDP-glucose (R02328, EC 2.7.7.24). Catalysed by glucose-1-phosphate thymidylyltransferase: rfbA (QC632_08520).
Step 2: dTDP-glucose <=> dTDP-4-oxo-6-deoxy-D-glucose. dTDP-glucose <=> dTDP-4-oxo-6-deoxy-D-glucose + H2O (R06513, EC 4.2.1.46). Catalysed by dTDP-glucose 4,6-dehydratase: rfbB (QC632_08510).
Step 3: dTDP-4-oxo-6-deoxy-D-glucose <=> dTDP-4-dehydro-beta-L-rhamnose (R06514, EC 5.1.3.13). Catalysed by dTDP-4-dehydrorhamnose 3,5-epimerase: rfbC (QC632_03940), rfbC (QC632_08535).
Step 4: dTDP-4-dehydro-beta-L-rhamnose <=> dTDP-L-rhamnose. dTDP-L-rhamnose + NADP+ <=> dTDP-4-dehydro-beta-L-rhamnose + NADPH + H+ (R02777, EC 1.1.1.133). Catalysed by dTDP-4-dehydrorhamnose reductase: rfbD (QC632_08515).

## Glycogen biosynthesis, glucose-1P => glycogen/starch (module M00854, complete in this genome)
Step 1: D-Glucose 1-phosphate <=> UDP-glucose. UTP + D-Glucose 1-phosphate <=> Diphosphate + UDP-glucose (R00289, EC 2.7.7.9). Catalysed by UTP--glucose-1-phosphate uridylyltransferase: galU (QC632_09145).
Step 2: UDP-glucose <=> Amylose. Reaction R00292.
Step 3: From the substrate of step 1: D-Glucose 1-phosphate <=> ADP-glucose. ATP + D-Glucose 1-phosphate <=> Diphosphate + ADP-glucose (R00948, EC 2.7.7.27). Catalysed by glucose-1-phosphate adenylyltransferase: glgC (QC632_20205).
Step 4: ADP-glucose <=> Amylose. ADP-glucose + Amylose <=> ADP + Amylose (R02421, EC 2.4.1.21). Catalysed by starch synthase: glgA (QC632_20215).
Step 5: Amylose <=> Starch (R02110, EC 2.4.1.18). Catalysed by 1,4-alpha-glucan branching enzyme: glgB (QC632_20210); 1,4-alpha-glucan branching enzyme: QC632_04295.

## Lipoic acid biosynthesis, plants and bacteria, octanoyl-ACP => dihydrolipoyl-E2/H (module M00881, complete in this genome)
Step 1: Octanoyl-[acp] <=> [Lipoyl-carrier protein E2]-N6-octanoyl-L-lysine. Octanoyl-[acp] + Lipoyl-carrier protein E2 <=> [Lipoyl-carrier protein E2]-N6-octanoyl-L-lysine + Acyl-carrier protein (R12427, EC 2.3.1.181). Catalysed by lipoyl(octanoyl) transferase: lipB (QC632_19665).
Step 2: [Lipoyl-carrier protein E2]-N6-octanoyl-L-lysine <=> Enzyme N6-(dihydrolipoyl)lysine. [Lipoyl-carrier protein E2]-N6-octanoyl-L-lysine + [Fe-S] cluster scaffold protein carrying a [4Fe-4S]2+ cluster + 2 S-Adenosyl-L-methionine + 2 Reduced [2Fe-2S] ferredoxin + 8 H+ <=> Enzyme N6-(dihydrolipoyl)lysine + [Fe-S] cluster scaffold protein + 2 Hydrogen sulfide + 4 Fe2+ + 2 L-Methionine + 2 5'-Deoxyadenosine + 2 Oxidized [2Fe-2S] ferredoxin (R12423, EC 2.8.1.8). Catalysed by lipoyl synthase: lipA (QC632_19670).
Step 3: From the substrate of step 1: Octanoyl-[acp] <=> [Glycine cleavage system H]-N6-octanoyl-L-lysine. Octanoyl-[acp] + Glycine cleavage system H <=> [Glycine cleavage system H]-N6-octanoyl-L-lysine + Acyl-carrier protein (R12428, EC 2.3.1.181). Catalysed by lipoyl(octanoyl) transferase: lipB.
Step 4: [Glycine cleavage system H]-N6-octanoyl-L-lysine <=> Dihydrolipoylprotein. [Glycine cleavage system H]-N6-octanoyl-L-lysine + [Fe-S] cluster scaffold protein carrying a [4Fe-4S]2+ cluster + 2 S-Adenosyl-L-methionine + 2 Reduced [2Fe-2S] ferredoxin + 8 H+ <=> Dihydrolipoylprotein + [Fe-S] cluster scaffold protein + 2 Hydrogen sulfide + 4 Fe2+ + 2 L-Methionine + 2 5'-Deoxyadenosine + 2 Oxidized [2Fe-2S] ferredoxin (R12424, EC 2.8.1.8). Catalysed by lipoyl synthase: lipA.

## UDP-MurNAc biosynthesis, anhMurNAc => UDP-MurNAc (module M00996, complete in this genome)
Step 1: 1,6-Anhydro-N-acetyl-beta-muramate <=> N-Acetylmuramic acid 6-phosphate. ATP + 1,6-Anhydro-N-acetyl-beta-muramate + H2O <=> ADP + N-Acetylmuramic acid 6-phosphate (R12755, EC 2.7.1.170). Catalysed by anhydro-N-acetylmuramic acid kinase: QC632_20425.
Step 2: N-Acetylmuramic acid 6-phosphate <=> N-Acetylmuramate. N-Acetylmuramic acid 6-phosphate + H2O <=> N-Acetylmuramate + Orthophosphate (R11785, EC 3.1.3.105). Catalysed by N-acetyl-D-muramate 6-phosphate phosphatase: QC632_15515.
Step 3: N-Acetylmuramate <=> N-Acetylmuramic acid alpha-1-phosphate. N-Acetylmuramate + ATP <=> N-Acetylmuramic acid alpha-1-phosphate + ADP (R11024, EC 2.7.1.221). Catalysed by N-acetylmuramate 1-kinase: QC632_17940.
Step 4: N-Acetylmuramic acid alpha-1-phosphate <=> UDP-N-acetylmuramate. N-Acetylmuramic acid alpha-1-phosphate + UTP <=> UDP-N-acetylmuramate + Diphosphate (R11025, EC 2.7.7.99). Catalysed by N-acetyl-alpha-D-muramate 1-phosphate uridylyltransferase: QC632_17945.

## Serine biosynthesis, glycerate-3P => serine (module M00020, complete in this genome)
Step 1: 3-Phospho-D-glycerate <=> 3-Phosphonooxypyruvate. 3-Phospho-D-glycerate + NAD+ <=> 3-Phosphonooxypyruvate + NADH + H+ (R01513, EC 1.1.1.95). Catalysed by D-3-phosphoglycerate dehydrogenase / 2-oxoglutarate reductase: serA (QC632_20335).
Step 2: 3-Phosphonooxypyruvate <=> O-Phospho-L-serine. O-Phospho-L-serine + 2-Oxoglutarate <=> 3-Phosphonooxypyruvate + L-Glutamate (R04173, EC 2.6.1.52). Catalysed by phosphoserine aminotransferase: serC (QC632_11355).
Step 3: O-Phospho-L-serine <=> L-Serine. O-Phospho-L-serine + H2O <=> L-Serine + Orthophosphate (R00582, EC 3.1.3.3). Catalysed by phosphoserine phosphatase: QC632_20330.

## Proline biosynthesis, glutamate => proline (module M00015, complete in this genome)
Step 1: L-Glutamate <=> L-Glutamyl 5-phosphate. ATP + L-Glutamate <=> ADP + L-Glutamyl 5-phosphate (R00239, EC 2.7.2.11). Catalysed by glutamate 5-kinase: proB (QC632_22150).
Step 2: L-Glutamyl 5-phosphate <=> L-Glutamate 5-semialdehyde. L-Glutamate 5-semialdehyde + Orthophosphate + NADP+ <=> L-Glutamyl 5-phosphate + NADPH + H+ (R03313, EC 1.2.1.41). Catalysed by glutamate-5-semialdehyde dehydrogenase: QC632_05420, QC632_16465.
Step 3: L-Glutamate 5-semialdehyde <=> (S)-1-Pyrroline-5-carboxylate. L-Glutamate 5-semialdehyde <=> (S)-1-Pyrroline-5-carboxylate + H2O (R03314). Non-enzymatic.
Step 4: (S)-1-Pyrroline-5-carboxylate <=> L-Proline. L-Proline + NADP+ <=> (S)-1-Pyrroline-5-carboxylate + NADPH + H+ (R01251, EC 1.5.1.2). Catalysed by pyrroline-5-carboxylate reductase: proC (QC632_05820).

## UDP-Glc biosynthesis, Glc => UDP-Glc (module M00549, complete in this genome)
Step 1: alpha-D-Glucose <=> alpha-D-Glucose 6-phosphate. ATP + alpha-D-Glucose <=> ADP + alpha-D-Glucose 6-phosphate (R01786, EC 2.7.1.2). Catalysed by glucokinase: glk (QC632_21405).
Step 2: alpha-D-Glucose 6-phosphate <=> D-Glucose 1-phosphate. D-Glucose 1-phosphate <=> alpha-D-Glucose 6-phosphate (R00959, EC 5.4.2.2). Catalysed by phosphoglucomutase: QC632_00740; phosphomannomutase / phosphoglucomutase: QC632_05840.
Step 3: D-Glucose 1-phosphate <=> UDP-glucose. Reaction R00289 (galU), as in step 1 of module M00854.

## Pentose phosphate pathway, archaea, fructose-6P => ribose-5P (module M00580, complete in this genome)
Step 1: D-Fructose 6-phosphate <=> D-arabino-Hex-3-ulose 6-phosphate. D-arabino-Hex-3-ulose 6-phosphate <=> D-Fructose 6-phosphate (R05339, EC 5.3.1.27). Catalysed by 6-phospho-3-hexuloisomerase: hxlB (QC632_02110).
Step 2: D-arabino-Hex-3-ulose 6-phosphate <=> D-Ribulose 5-phosphate. D-Ribulose 5-phosphate + Formaldehyde <=> D-arabino-Hex-3-ulose 6-phosphate (R05338, EC 4.1.2.43). Catalysed by 3-hexulose-6-phosphate synthase: hxlA (QC632_02105), hxlA (QC632_21630).
Step 3: D-Ribulose 5-phosphate <=> D-Ribose 5-phosphate. Reaction R01056 (rpiA), as in step 5 of module M00007.

## Methane oxidation, methanotroph, methane => formaldehyde (module M00174, complete in this genome)
Step 1: Methane <=> Methanol. Methane + Oxygen + NADH + H+ <=> Methanol + NAD+ + H2O (R01142, EC 1.14.13.25). Catalysed by methane monooxygenase component A alpha chain: QC632_23885; methane monooxygenase component A beta chain: QC632_23880; methane monooxygenase component A gamma chain: QC632_23870; methane monooxygenase component C: QC632_23860. Alternatively: Methane + Hydroquinone + Oxygen <=> Methanol + Quinone + H2O (R09518, EC 1.14.18.3). Catalysed by methane monooxygenase subunit A: amoA (QC632_01800), amoA (QC632_09915); methane/ammonia monooxygenase subunit B: amoB (QC632_01805), amoB (QC632_09920); methane/ammonia monooxygenase subunit C: amoC (QC632_01795), amoC (QC632_09925).
Step 2: Methanol <=> Formaldehyde. Methanol + 2 Ferricytochrome cL <=> Formaldehyde + 2 Ferrocytochrome cL + 2 H+ (R01146, EC 1.1.2.10, 1.1.2.7). Catalysed by methanol dehydrogenase (cytochrome c) subunit 1: QC632_14615; methanol dehydrogenase (cytochrome c) subunit 2: QC632_14600; lanthanide-dependent methanol dehydrogenase: QC632_01130, QC632_20185.

## Phosphatidylethanolamine (PE) biosynthesis, PA => PS => PE (module M00093, complete in this genome)
Step 1: Phosphatidate <=> CDP-diacylglycerol. CTP + Phosphatidate <=> Diphosphate + CDP-diacylglycerol (R01799, EC 2.7.7.41). Catalysed by phosphatidate cytidylyltransferase: QC632_13815.
Step 2: CDP-diacylglycerol <=> Phosphatidylserine. CDP-diacylglycerol + L-Serine <=> CMP + Phosphatidylserine (R01800, EC 2.7.8.8). Catalysed by CDP-diacylglycerol---serine O-phosphatidyltransferase: pssA (QC632_18115).
Step 3: Phosphatidylserine <=> Phosphatidylethanolamine. Phosphatidylserine <=> Phosphatidylethanolamine + CO2 (R02055, EC 4.1.1.65). Catalysed by phosphatidylserine decarboxylase: asd (QC632_09690).

## Arginine biosynthesis, ornithine => arginine (module M00844, complete in this genome)
Step 1: Carbamoyl phosphate + L-Ornithine <=> L-Citrulline. Carbamoyl phosphate + L-Ornithine <=> Orthophosphate + L-Citrulline (R01398, EC 2.1.3.3). Catalysed by ornithine carbamoyltransferase: argF (QC632_16025).
Step 2: L-Citrulline + L-Aspartate <=> N-(L-Arginino)succinate. ATP + L-Citrulline + L-Aspartate <=> AMP + Diphosphate + N-(L-Arginino)succinate (R01954, EC 6.3.4.5). Catalysed by argininosuccinate synthase: QC632_15245.
Step 3: N-(L-Arginino)succinate <=> L-Arginine + Fumarate. N-(L-Arginino)succinate <=> Fumarate + L-Arginine (R01086, EC 4.3.2.1). Catalysed by argininosuccinate lyase: argH (QC632_13915).

## GDP-Man biosynthesis, Fru-6P => GDP-Man (module M01000, complete in this genome)
Step 1: D-Fructose 6-phosphate <=> D-Mannose 6-phosphate. D-Mannose 6-phosphate <=> D-Fructose 6-phosphate (R00772, EC 5.3.1.8). Catalysed by mannose-1-phosphate guanylyltransferase / mannose-6-phosphate isomerase: QC632_09175.
Step 2: D-Mannose 6-phosphate <=> D-Mannose 1-phosphate (R01818, EC 5.4.2.8). Catalysed by phosphomannomutase: QC632_22310; phosphomannomutase / phosphoglucomutase: QC632_05840.
Step 3: D-Mannose 1-phosphate <=> GDP-mannose. GTP + D-Mannose 1-phosphate <=> Diphosphate + GDP-mannose (R00885, EC 2.7.7.13). Catalysed by mannose-1-phosphate guanylyltransferase / mannose-6-phosphate isomerase: QC632_09175.

## Cysteine biosynthesis, serine => cysteine (module M00021, complete in this genome)
Step 1: L-Serine <=> O-Acetyl-L-serine. L-Serine + Acetyl-CoA <=> O-Acetyl-L-serine + CoA (R00586, EC 2.3.1.30). Catalysed by serine O-acetyltransferase: cysE (QC632_02665), QC632_10665, cysE (QC632_19255).
Step 2: O-Acetyl-L-serine + Hydrogen sulfide <=> L-Cysteine. O-Acetyl-L-serine + Hydrogen sulfide <=> L-Cysteine + Acetate (R00897, EC 2.5.1.47). Catalysed by cysteine synthase: cysK (QC632_09375), cysK (QC632_10660), cysK (QC632_14155).

## Glutathione biosynthesis, glutamate => glutathione (module M00118, complete in this genome)
Step 1: L-Glutamate <=> gamma-L-Glutamyl-L-cysteine. ATP + L-Glutamate + L-Cysteine <=> ADP + Orthophosphate + gamma-L-Glutamyl-L-cysteine (R00894, EC 6.3.2.2). Catalysed by glutamate---cysteine ligase: gshA (QC632_10180).
Step 2: gamma-L-Glutamyl-L-cysteine <=> Glutathione. ATP + gamma-L-Glutamyl-L-cysteine + Glycine <=> ADP + Orthophosphate + Glutathione (R00497, EC 6.3.2.3). Catalysed by glutathione synthase: gshB (QC632_00215).

## Phosphate acetyltransferase-acetate kinase pathway, acetyl-CoA => acetate (module M00579, complete in this genome)
Step 1: Acetyl-CoA <=> Acetyl phosphate. Acetyl-CoA + Orthophosphate <=> CoA + Acetyl phosphate (R00230, EC 2.3.1.8). Catalysed by phosphate acetyltransferase: pta (QC632_16870).
Step 2: Acetyl phosphate <=> Acetate. ATP + Acetate <=> ADP + Acetyl phosphate (R00315, EC 2.7.2.1). Catalysed by acetate kinase: QC632_16880.

## GDP-L-Fuc biosynthesis, GDP-Man => GDP-L-Fuc (module M01016, complete in this genome)
Step 1: GDP-mannose <=> GDP-4-dehydro-6-deoxy-D-mannose. GDP-mannose <=> GDP-4-dehydro-6-deoxy-D-mannose + H2O (R00888, EC 4.2.1.47). Catalysed by GDPmannose 4,6-dehydratase: gmd (QC632_17755).
Step 2: GDP-4-dehydro-6-deoxy-D-mannose <=> GDP-L-fucose. GDP-L-fucose + NADP+ <=> GDP-4-dehydro-6-deoxy-D-mannose + NADPH + H+ (R05692, EC 1.1.1.271). Catalysed by GDP-L-fucose synthase: QC632_17750.

## UDP-GlcA/GalA biosynthesis, UDP-Glc => UDP-GlcA => UDP-GalA (module M00999, complete in this genome)
Step 1: UDP-glucose <=> UDP-glucuronate. UDP-glucose + H2O + 2 NAD+ <=> UDP-glucuronate + 2 NADH + 2 H+ (R00286, EC 1.1.1.22). Catalysed by UDPglucose 6-dehydrogenase: QC632_23130.
Step 2: UDP-glucuronate <=> UDP-D-galacturonate (R01385, EC 5.1.3.6). Catalysed by UDP-glucuronate 4-epimerase: QC632_12335.

## UDP-Galf biosynthesis, UDP-Glc => UDP-Galf (module M01004, complete in this genome)
Step 1: UDP-glucose <=> UDP-alpha-D-galactose (R00291, EC 5.1.3.2). Catalysed by UDP-glucose 4-epimerase: galE (QC632_11250), QC632_19935.
Step 2: UDP-alpha-D-galactose <=> UDP-alpha-D-galactofuranose (R00505, EC 5.4.99.9). Catalysed by UDP-galactopyranose mutase: QC632_11980.

## Reductive citrate cycle (Arnon-Buchanan cycle) (module M00173, partly present)
Step 1: Acetyl-CoA <=> Pyruvate. Reaction R01196 (nifJ), as in the alternative to steps 1-3 of module M00307. Alternatively: Reaction R10866 (nifJ), as in the alternative to steps 1-3 of module M00307.
Step 2: Pyruvate <=> Phosphoenolpyruvate. ATP + Pyruvate + H2O <=> AMP + Phosphoenolpyruvate + Orthophosphate (R00199, EC 2.7.9.2). Catalysed by pyruvate, water dikinase: ppsA (QC632_16285). Alternatively: ATP + Pyruvate + Orthophosphate <=> AMP + Phosphoenolpyruvate + Diphosphate (R00206, EC 2.7.9.1). Catalysed by pyruvate, orthophosphate dikinase: ppdK (QC632_09275).
Step 3: Phosphoenolpyruvate <=> Oxaloacetate. Orthophosphate + Oxaloacetate <=> H2O + Phosphoenolpyruvate + CO2 (R00345, EC 4.1.1.31). Catalysed by phosphoenolpyruvate carboxylase: ppc (QC632_05585).
Alternative to steps 2-3: Pyruvate <=> Oxaloacetate. ATP + Pyruvate + HCO3- <=> ADP + Orthophosphate + Oxaloacetate (R00344, EC 6.4.1.1). Catalysed by pyruvate carboxylase subunit A: QC632_23395; pyruvate carboxylase subunit B: oadA (QC632_23400).
Step 4: Oxaloacetate <=> (S)-Malate. Reaction R00342 (QC632_10025), as in step 10 of module M00009.
Step 5: (S)-Malate <=> Fumarate. Reaction R01082 (QC632_00380), as in step 9 of module M00009.
Step 6: Fumarate <=> Succinate. Reaction R02164 (sdhA, QC632_09305, sdhC, sdhD), as in step 8 of module M00009.
Step 7: Succinate <=> Succinyl-CoA. Reaction R00405 (sucD, sucC), as in step 7 of module M00009.
Step 8: Succinyl-CoA <=> 2-Oxoglutarate. Reaction R01197.
Step 9: 2-Oxoglutarate <=> Isocitrate. Reaction R00267 (QC632_23585), as in step 3 of module M00009.
Step 10: Isocitrate <=> cis-Aconitate. Reaction R01900 (acnB), as in step 2 of module M00009.
Step 11: cis-Aconitate <=> Citrate. Reaction R01325 (acnB), as in step 2 of module M00009.
Step 12: Citrate <=> (3S)-Citryl-CoA. Reaction R01322.
Step 13: (3S)-Citryl-CoA <=> Oxaloacetate + Acetyl-CoA. Reaction R00354.

## Reductive pentose phosphate cycle (Calvin cycle) (module M00165, partly present)
Step 1: CO2 + D-Ribulose 1,5-bisphosphate <=> 3-Phospho-D-glycerate. Reaction R00024.
Step 2: 3-Phospho-D-glycerate <=> 3-Phospho-D-glyceroyl phosphate. Reaction R01512 (QC632_20165), as in step 3 of module M00002.
Step 3: 3-Phospho-D-glyceroyl phosphate <=> D-Glyceraldehyde 3-phosphate. Reaction R01061 (QC632_05970, gap), as in step 2 of module M00002.
Step 4: D-Glyceraldehyde 3-phosphate <=> Glycerone phosphate. Reaction R01015 (tpiA), as in step 1 of module M00002.
Step 5: D-Glyceraldehyde 3-phosphate + Glycerone phosphate <=> D-Fructose 1,6-bisphosphate. D-Fructose 1,6-bisphosphate <=> Glycerone phosphate + D-Glyceraldehyde 3-phosphate (R01068, EC 4.1.2.13). Catalysed by fructose-bisphosphate aldolase, class II: fbaA (QC632_02130), fba (QC632_06900).
Step 6: D-Fructose 1,6-bisphosphate <=> D-Fructose 6-phosphate. D-Fructose 1,6-bisphosphate + H2O <=> D-Fructose 6-phosphate + Orthophosphate (R00762, EC 3.1.3.11). Catalysed by fructose-1,6-bisphosphatase I: QC632_15870.
Step 7: D-Fructose 6-phosphate + D-Glyceraldehyde 3-phosphate <=> D-Erythrose 4-phosphate + D-Xylulose 5-phosphate. Reaction R01067 (tkt), as in step 1 of module M00007.
Step 8: D-Erythrose 4-phosphate + Glycerone phosphate <=> Sedoheptulose 1,7-bisphosphate. Sedoheptulose 1,7-bisphosphate <=> Glycerone phosphate + D-Erythrose 4-phosphate (R01829, EC 4.1.2.13). Catalysed by fructose-bisphosphate aldolase, class II: fbaA, fba.
Step 9: From the product of step 7: D-Erythrose 4-phosphate + D-Fructose 6-phosphate <=> Sedoheptulose 7-phosphate + D-Glyceraldehyde 3-phosphate. Reaction R08575 (QC632_02125), as in step 2 of module M00007.
Step 10: From the product of step 8: Sedoheptulose 1,7-bisphosphate <=> Sedoheptulose 7-phosphate. Reaction R01845.
Step 11: Sedoheptulose 7-phosphate + D-Glyceraldehyde 3-phosphate <=> D-Ribose 5-phosphate + D-Xylulose 5-phosphate. Reaction R01641 (tkt), as in step 3 of module M00007.
Step 12: D-Ribose 5-phosphate <=> D-Ribulose 5-phosphate. Reaction R01056 (rpiA), as in step 5 of module M00007.
Step 13: From the product of step 11: D-Xylulose 5-phosphate <=> D-Ribulose 5-phosphate. Reaction R01529 (rpe), as in step 4 of module M00007.
Step 14: D-Ribulose 5-phosphate <=> D-Ribulose 1,5-bisphosphate. Reaction R01523.

## Pentose phosphate pathway (Pentose phosphate cycle) (module M00004, partly present)
Step 1: beta-D-Glucose 6-phosphate <=> D-Glucono-1,5-lactone 6-phosphate. Reaction R02736 (zwf), as in step 1 of module M00008. Alternatively: beta-D-Glucose 6-phosphate + NAD+ <=> D-Glucono-1,5-lactone 6-phosphate + NADH + H+ (R10907, EC 1.1.1.363). Catalysed by glucose-6-phosphate 1-dehydrogenase: zwf.
Step 2: D-Glucono-1,5-lactone 6-phosphate <=> 6-Phospho-D-gluconate. Reaction R02035 (pgl), as in step 2 of module M00008.
Step 3: 6-Phospho-D-gluconate <=> D-Ribulose 5-phosphate. Reaction R01528 or R10221.
Step 4: D-Ribulose 5-phosphate <=> D-Xylulose 5-phosphate. Reaction R01529 (rpe), as in step 4 of module M00007.
Step 5: From the product of step 3: D-Ribulose 5-phosphate <=> D-Ribose 5-phosphate. Reaction R01056 (rpiA), as in step 5 of module M00007.
Step 6: D-Ribose 5-phosphate + D-Xylulose 5-phosphate <=> Sedoheptulose 7-phosphate + D-Glyceraldehyde 3-phosphate. Reaction R01641 (tkt), as in step 3 of module M00007.
Step 7: Sedoheptulose 7-phosphate + D-Glyceraldehyde 3-phosphate <=> D-Erythrose 4-phosphate + D-Fructose 6-phosphate. Reaction R08575 (QC632_02125), as in step 2 of module M00007.
Step 8: D-Erythrose 4-phosphate + D-Xylulose 5-phosphate <=> D-Fructose 6-phosphate + D-Glyceraldehyde 3-phosphate. Reaction R01067 (tkt), as in step 1 of module M00007.
Step 9: D-Fructose 6-phosphate <=> alpha-D-Glucose 6-phosphate. alpha-D-Glucose 6-phosphate <=> D-Fructose 6-phosphate (R13199, EC 5.3.1.9). Catalysed by glucose-6-phosphate isomerase: pgi (QC632_01555).
Step 10: alpha-D-Glucose 6-phosphate <=> beta-D-Glucose 6-phosphate (R02739, EC 5.3.1.9). Catalysed by glucose-6-phosphate isomerase: pgi.

## Riboflavin biosynthesis, plants and bacteria, GTP => riboflavin/FMN/FAD (module M00125, partly present)
Step 1: GTP <=> 2,5-Diamino-6-(5-phospho-D-ribosylamino)pyrimidin-4(3H)-one. GTP + 4 H2O <=> Formate + 2,5-Diamino-6-(5-phospho-D-ribosylamino)pyrimidin-4(3H)-one + 2 Orthophosphate (R00425, EC 3.5.4.25). Catalysed by GTP cyclohydrolase II: ribA (QC632_24055); 3,4-dihydroxy 2-butanone 4-phosphate synthase / GTP cyclohydrolase II: ribBA (QC632_06555).
Step 2: 2,5-Diamino-6-(5-phospho-D-ribosylamino)pyrimidin-4(3H)-one <=> 5-Amino-6-(5'-phosphoribosylamino)uracil. 2,5-Diamino-6-(5-phospho-D-ribosylamino)pyrimidin-4(3H)-one + H2O <=> 5-Amino-6-(5'-phosphoribosylamino)uracil + Ammonia (R03459, EC 3.5.4.26). Catalysed by diaminohydroxyphosphoribosylaminopyrimidine deaminase / 5-amino-6-(5-phosphoribosylamino)uracil reductase: ribD (QC632_06545).
Step 3: 5-Amino-6-(5'-phosphoribosylamino)uracil <=> 5-Amino-6-(5'-phospho-D-ribitylamino)uracil. 5-Amino-6-(5'-phospho-D-ribitylamino)uracil + NADP+ <=> 5-Amino-6-(5'-phosphoribosylamino)uracil + NADPH + H+ (R03458, EC 1.1.1.193). Catalysed by diaminohydroxyphosphoribosylaminopyrimidine deaminase / 5-amino-6-(5-phosphoribosylamino)uracil reductase: ribD.
Step 4: 5-Amino-6-(5'-phospho-D-ribitylamino)uracil <=> 5-Amino-6-(1-D-ribitylamino)uracil. Reaction R07280.
Step 5: New starting compound: D-Ribulose 5-phosphate <=> L-3,4-Dihydroxybutan-2-one 4-phosphate. D-Ribulose 5-phosphate <=> L-3,4-Dihydroxybutan-2-one 4-phosphate + Formate (R07281, EC 4.1.99.12). Catalysed by 3,4-dihydroxy 2-butanone 4-phosphate synthase: ribB (QC632_13225); 3,4-dihydroxy 2-butanone 4-phosphate synthase / GTP cyclohydrolase II: ribBA.
Step 6: 5-Amino-6-(1-D-ribitylamino)uracil + L-3,4-Dihydroxybutan-2-one 4-phosphate <=> 6,7-Dimethyl-8-(D-ribityl)lumazine. 5-Amino-6-(1-D-ribitylamino)uracil + L-3,4-Dihydroxybutan-2-one 4-phosphate <=> 6,7-Dimethyl-8-(D-ribityl)lumazine + 2 H2O + Orthophosphate (R04457, EC 2.5.1.78). Catalysed by 6,7-dimethyl-8-ribityllumazine synthase: ribE (QC632_06560).
Step 7: 6,7-Dimethyl-8-(D-ribityl)lumazine <=> Riboflavin. 2 6,7-Dimethyl-8-(D-ribityl)lumazine <=> Riboflavin + 5-Amino-6-(1-D-ribitylamino)uracil (R00066, EC 2.5.1.9). Catalysed by riboflavin synthase: QC632_06550.
Step 8: Riboflavin <=> FMN. ATP + Riboflavin <=> ADP + FMN (R00549, EC 2.7.1.26). Catalysed by riboflavin kinase / FMN adenylyltransferase: ribF (QC632_00590).
Step 9: FMN <=> FAD. ATP + FMN <=> Diphosphate + FAD (R00161, EC 2.7.7.2). Catalysed by riboflavin kinase / FMN adenylyltransferase: ribF.

## Formaldehyde assimilation, serine pathway (module M00346, partly present)
Step 1: Glycine <=> L-Serine. Reaction R00945 (glyA), as in step 1 of module M00140.
Step 2: L-Serine <=> Hydroxypyruvate. L-Serine + Glyoxylate <=> Hydroxypyruvate + Glycine (R00588, EC 2.6.1.45). Catalysed by alanine-glyoxylate transaminase / serine-glyoxylate transaminase / serine-pyruvate transaminase: QC632_17205.
Step 3: Hydroxypyruvate <=> D-Glycerate. Reaction R01388.
Step 4: D-Glycerate <=> 2-Phospho-D-glycerate. D-Glycerate + ATP <=> 2-Phospho-D-glycerate + ADP (R08572, EC 2.7.1.165). Catalysed by glycerate 2-kinase: QC632_10015.
Step 5: 2-Phospho-D-glycerate <=> Phosphoenolpyruvate. Reaction R00658 (eno), as in step 5 of module M00002.
Step 6: Phosphoenolpyruvate <=> Oxaloacetate. Reaction R00345 (ppc), as in step 3 of module M00173.
Step 7: Oxaloacetate <=> (S)-Malate. Reaction R00342 (QC632_10025), as in step 10 of module M00009.
Step 8: (S)-Malate <=> L-Malyl-CoA. ATP + (S)-Malate + CoA <=> ADP + Orthophosphate + L-Malyl-CoA (R01256, EC 6.2.1.9). Catalysed by malate-CoA ligase subunit alpha: sucD (QC632_17130); malate-CoA ligase subunit beta: QC632_17135.
Step 9: L-Malyl-CoA <=> Glyoxylate. L-Malyl-CoA <=> Acetyl-CoA + Glyoxylate (R00473, EC 4.1.3.24). Catalysed by malyl-CoA/(S)-citramalyl-CoA lyase: QC632_17140.
Step 10: Glyoxylate <=> Glycine. Reaction R00588 (QC632_17205), as in step 2 of module M00346.

## Methionine salvage pathway (module M00034, partly present)
Step 1: L-Methionine <=> S-Adenosyl-L-methionine. Orthophosphate + Diphosphate + S-Adenosyl-L-methionine <=> ATP + L-Methionine + H2O (R00177, EC 2.5.1.6). Catalysed by S-adenosylmethionine synthetase: metK (QC632_21460).
Step 2: S-Adenosyl-L-methionine <=> S-Adenosylmethioninamine. S-Adenosyl-L-methionine + H+ <=> S-Adenosylmethioninamine + CO2 (R00178, EC 4.1.1.50). Catalysed by S-adenosylmethionine decarboxylase: speD (QC632_00830).
Step 3: S-Adenosylmethioninamine <=> 5'-Methylthioadenosine. S-Adenosylmethioninamine + Putrescine <=> 5'-Methylthioadenosine + Spermidine (R01920, EC 2.5.1.16). Catalysed by spermidine synthase: QC632_11935, speE (QC632_23145).
Step 4: 5'-Methylthioadenosine <=> 5-Methylthio-D-ribose. Reaction R01401.
Step 5: 5-Methylthio-D-ribose <=> S-Methyl-5-thio-D-ribose 1-phosphate. Reaction R04143.
Alternative to steps 4-5: 5'-Methylthioadenosine <=> S-Methyl-5-thio-D-ribose 1-phosphate. 5'-Methylthioadenosine + Orthophosphate <=> Adenine + S-Methyl-5-thio-D-ribose 1-phosphate (R01402, EC 2.4.2.28). Catalysed by purine-nucleoside/S-methyl-5'-thioadenosine phosphorylase / adenosine deaminase: pgeF (QC632_22665).
Step 6: S-Methyl-5-thio-D-ribose 1-phosphate <=> S-Methyl-5-thio-D-ribulose 1-phosphate (R04420, EC 5.3.1.23). Catalysed by methylthioribose-1-phosphate isomerase: mtnA (QC632_07710).
Step 7: S-Methyl-5-thio-D-ribulose 1-phosphate <=> 2,3-Diketo-5-methylthiopentyl-1-phosphate. S-Methyl-5-thio-D-ribulose 1-phosphate <=> 2,3-Diketo-5-methylthiopentyl-1-phosphate + H2O (R07392, EC 4.2.1.109). Catalysed by methylthioribulose-1-phosphate dehydratase: QC632_23950.
Step 8: 2,3-Diketo-5-methylthiopentyl-1-phosphate <=> 2-Hydroxy-3-keto-5-methylthiopentenyl-1-phosphate. Reaction R07393.
Step 9: 2-Hydroxy-3-keto-5-methylthiopentenyl-1-phosphate <=> 1,2-Dihydroxy-5-(methylthio)pent-1-en-3-one. Reaction R07394.
Alternative to steps 8-9: 2,3-Diketo-5-methylthiopentyl-1-phosphate <=> 1,2-Dihydroxy-5-(methylthio)pent-1-en-3-one. 2,3-Diketo-5-methylthiopentyl-1-phosphate + H2O <=> 1,2-Dihydroxy-5-(methylthio)pent-1-en-3-one + Orthophosphate (R07395, EC 3.1.3.77). Catalysed by enolase-phosphatase E1: mtnC (QC632_23940).
Step 10: 1,2-Dihydroxy-5-(methylthio)pent-1-en-3-one <=> 4-Methylthio-2-oxobutanoic acid. 1,2-Dihydroxy-5-(methylthio)pent-1-en-3-one + Oxygen <=> 4-Methylthio-2-oxobutanoic acid + Formate (R07364, EC 1.13.11.54). Catalysed by 1,2-dihydroxy-3-keto-5-methylthiopentene dioxygenase: QC632_23945.
Step 11: 4-Methylthio-2-oxobutanoic acid => L-Methionine. Reaction R07396 or R12507.

## KDO2-lipid A biosynthesis, Raetz pathway, LpxL-LpxM type (module M00060, partly present)
Step 1: UDP-N-acetyl-alpha-D-glucosamine <=> UDP-3-O-(3-hydroxytetradecanoyl)-N-acetylglucosamine. (3R)-3-Hydroxytetradecanoyl-[acyl-carrier protein] + UDP-N-acetyl-alpha-D-glucosamine <=> Acyl-carrier protein + UDP-3-O-(3-hydroxytetradecanoyl)-N-acetylglucosamine (R04567, EC 2.3.1.129). Catalysed by UDP-N-acetylglucosamine acyltransferase: lpxA (QC632_05045), lpxA (QC632_07445).
Step 2: UDP-3-O-(3-hydroxytetradecanoyl)-N-acetylglucosamine <=> UDP-3-O-(3-hydroxytetradecanoyl)-D-glucosamine. UDP-3-O-(3-hydroxytetradecanoyl)-N-acetylglucosamine + H2O <=> UDP-3-O-(3-hydroxytetradecanoyl)-D-glucosamine + Acetate (R04587, EC 3.5.1.108). Catalysed by UDP-3-O-[3-hydroxymyristoyl] N-acetylglucosamine deacetylase: lpxC (QC632_23045).
Step 3: UDP-3-O-(3-hydroxytetradecanoyl)-D-glucosamine <=> UDP-2,3-bis(3-hydroxytetradecanoyl)glucosamine. UDP-3-O-(3-hydroxytetradecanoyl)-D-glucosamine + (3R)-3-Hydroxytetradecanoyl-[acyl-carrier protein] <=> UDP-2,3-bis(3-hydroxytetradecanoyl)glucosamine + Acyl-carrier protein (R04550, EC 2.3.1.191). Catalysed by UDP-3-O-[3-hydroxymyristoyl] glucosamine N-acyltransferase: lpxD (QC632_10375).
Step 4: UDP-2,3-bis(3-hydroxytetradecanoyl)glucosamine <=> Lipid X. UDP-2,3-bis(3-hydroxytetradecanoyl)glucosamine + H2O <=> UMP + Lipid X (R04549, EC 3.6.1.54). Catalysed by UDP-2,3-diacylglucosamine hydrolase: QC632_05305.
Step 5: UDP-2,3-bis(3-hydroxytetradecanoyl)glucosamine + Lipid X <=> Lipid A disaccharide. UDP-2,3-bis(3-hydroxytetradecanoyl)glucosamine + Lipid X <=> UDP + Lipid A disaccharide (R04606, EC 2.4.1.182). Catalysed by lipid-A-disaccharide synthase: lpxB (QC632_16620).
Step 6: Lipid A disaccharide <=> 2,3,2'3'-Tetrakis(3-hydroxytetradecanoyl)-D-glucosaminyl-1,6-beta-D-glucosamine 1,4'-bisphosphate. ATP + Lipid A disaccharide <=> ADP + 2,3,2'3'-Tetrakis(3-hydroxytetradecanoyl)-D-glucosaminyl-1,6-beta-D-glucosamine 1,4'-bisphosphate (R04657, EC 2.7.1.130). Catalysed by tetraacyldisaccharide 4'-kinase: lpxK (QC632_16645).
Step 7: 2,3,2'3'-Tetrakis(3-hydroxytetradecanoyl)-D-glucosaminyl-1,6-beta-D-glucosamine 1,4'-bisphosphate <=> 3-Deoxy-D-manno-octulosonyl-lipid IV(A). 2,3,2'3'-Tetrakis(3-hydroxytetradecanoyl)-D-glucosaminyl-1,6-beta-D-glucosamine 1,4'-bisphosphate + CMP-3-deoxy-D-manno-octulosonate <=> 3-Deoxy-D-manno-octulosonyl-lipid IV(A) + CMP (R04658, EC 2.4.99.12). Catalysed by 3-deoxy-D-manno-octulosonic-acid transferase: waaA (QC632_15250).
Step 8: 3-Deoxy-D-manno-octulosonyl-lipid IV(A) <=> KDO2-lipid IVA. 3-Deoxy-D-manno-octulosonyl-lipid IV(A) + CMP-3-deoxy-D-manno-octulosonate <=> KDO2-lipid IVA + CMP (R05074, EC 2.4.99.13). Catalysed by 3-deoxy-D-manno-octulosonic-acid transferase: waaA.
Step 9: KDO2-lipid IVA <=> Lauroyl-KDO2-lipid IV(A). Reaction R05146.
Step 10: Lauroyl-KDO2-lipid IV(A) <=> KDO2-lipid A. Reaction R05075.

## Ubiquinone biosynthesis, prokaryotes, chorismate (+ polyprenyl-PP) => ubiquinol (module M00117, partly present)
Step 1: Chorismate <=> 4-Hydroxybenzoate. 4-Hydroxybenzoate + Pyruvate <=> Chorismate (R01302, EC 4.1.3.40). Catalysed by chorismate lyase: QC632_12330.
Step 2: 4-Hydroxybenzoate + all-trans-Polyprenyl diphosphate <=> 4-Hydroxy-3-polyprenylbenzoate. all-trans-Polyprenyl diphosphate + 4-Hydroxybenzoate <=> 4-Hydroxy-3-polyprenylbenzoate + Diphosphate (R05000, EC 2.5.1.39). Catalysed by 4-hydroxybenzoate polyprenyltransferase: ubiA (QC632_23750).
Step 3: 4-Hydroxy-3-polyprenylbenzoate <=> 2-Polyprenylphenol. 2-Polyprenylphenol + CO2 <=> 4-Hydroxy-3-polyprenylbenzoate (R04985, EC 4.1.1.98). Catalysed by 4-hydroxy-3-polyprenylbenzoate decarboxylase: ubiD (QC632_02965); flavin prenyltransferase: QC632_21635.
Step 4: 2-Polyprenylphenol <=> 2-Polyprenyl-6-hydroxyphenol. Reaction R08768.
Step 5: 2-Polyprenyl-6-hydroxyphenol <=> 2-Polyprenyl-6-methoxyphenol. 2-Polyprenyl-6-hydroxyphenol + S-Adenosyl-L-methionine <=> 2-Polyprenyl-6-methoxyphenol + S-Adenosyl-L-homocysteine (R08769, EC 2.1.1.222). Catalysed by 2-polyprenyl-6-hydroxyphenyl methylase / 3-demethylubiquinone-9 3-methyltransferase: ubiG (QC632_15520).
